Glutathione metabolism in Cutibacterium acnes HL043PA2
Subsystem of AGORA2 Cutibacterium acnes HL043PA2, a genome-scale metabolic model of Cutibacterium acnes HL043PA2, version 2.01. It holds 5 reactions and 9 genes.

1. Alanyl Aminopeptidase (Cys-Gly) (AMPTASECG), EC 3.4.11.1, 3.4.11.2, 3.4.11.23, 3.4.13.-, 3.4.13.18
   L-cysteinylglycine + H2O -> L-cysteine + Glycine  (cytosol)
   Genes: (HMPREF9571_RS08975 or HMPREF9571_RS02715) or HMPREF9571_RS02865 or (HMPREF9571_RS07405 or HMPREF9571_RS07410) or (HMPREF9571_RS07410 or HMPREF9571_RS07405) or WP_002515519.1
   Rhea 28786; KEGG R00899; MetaNetX MNXR95828

2. Gamma-Glutamylcysteine Synthetase (GLUCYS), EC 6.3.2.2
   ATP + L-cysteine + L-glutamate -> ADP + gamma-L-Glutamyl-L-cysteine + H+ + phosphate  (cytosol)
   Rhea 13288; KEGG R00894; MetaNetX MNXR100074

3. Glutathione Synthetase (GTHS), EC 6.3.2.3
   ATP + gamma-L-Glutamyl-L-cysteine + Glycine -> ADP + Reduced glutathione + H+ + phosphate  (cytosol)
   Rhea 13560; KEGG R00497; MetaNetX MNXR100450

4. Gamma-glutamyltransferase (GGTA), EC 2.3.2.2
   L-cysteinylglycine + L-glutamate -> Reduced glutathione + H2O  (cytosol)
   MetaNetX MNXR31648

5. trypanothione:hydroperoxide oxidoreductase (TPTHOR)
   N1,N8-Bis(glutathionyl)spermidine + Hydroperoxide <-> H2O + ROH + Trypanothione disulfide  (cytosol)
   Genes: WP_002514430.1 or WP_002515818.1 or WP_002516758.1

Genes: HMPREF9571_RS08975, HMPREF9571_RS02715, HMPREF9571_RS02865, HMPREF9571_RS07405, HMPREF9571_RS07410, WP_002515519.1, WP_002514430.1, WP_002515818.1, WP_002516758.1